One subsystem of Lactobacillus equigenerosi DSM 18793 = JCM 14505 (Tjmoutinho/Lactobacillus), a genome-scale metabolic model of Limosilactobacillus equigenerosi DSM 18793 = JCM 14505: 18 reactions and 7 genes.
The model file names no subsystems; reactions are grouped by the subsystem or pathway that their identifiers have in BiGG, VMH, KEGG or MetaCyc, so a group may be only a fragment of its pathway.

1. Dodecanoyl-[acyl-carrier protein]:malonyl-CoA C-acyltransferase(decarboxylating, oxoacyl- and enoyl-reducing), EC 1.3.1.9, 2.3.1.86
   NADH + 2 H+ + (2E)-Dodecenoyl-[acp] -> NAD + Dodecanoyl-ACP  (cytosol)
   Genes: 1423742_._3_._peg_._79 or 1423742_._3_._peg_._80

2. dodecanoyl-[acyl-carrier-protein]:malonyl-[acyl-carrier-protein] C-acyltransferase (decarboxylating), EC 2.3.1.179, 2.3.1.180, 2.3.1.41
   Dodecanoyl-ACP + Malonyl-acyl-carrierprotein- -> CO2 + 3-oxotetradecanoyl-acp + ACP  (cytosol)
   Genes: (1423742_._3_._peg_._88 or 1423742_._3_._peg_._89 or 1423742_._3_._peg_._90) and 1423742_._3_._peg_._94

3. [Acyl-carrier-protein] acetyltransferase
   CoA + H+ + hexadecanoyl-acp <-> Palmitoyl-CoA + ACP  (cytosol)
   Genes: 1423742_._3_._peg_._92

4. Malonyl-CoA:[acyl-carrier-protein] S-malonyltransferase, EC 2.3.1.39, 2.3.1.85, 2.3.1.86
   H+ + Malonyl-CoA + ACP <-> CoA + Malonyl-acyl-carrierprotein-  (cytosol)
   Genes: 1423742_._3_._peg_._92

5. butyryl-[acyl-carrier protein]:malonyl-[acyl-carrier-protein] C-acyltransferase (decarboxylating), EC 2.3.1.179, 2.3.1.180, 2.3.1.41
   Butyryl-ACP + Malonyl-acyl-carrierprotein- -> CO2 + 3-Oxohexanoyl-[acp] + ACP  (cytosol)
   Genes: (1423742_._3_._peg_._88 or 1423742_._3_._peg_._89 or 1423742_._3_._peg_._90) and 1423742_._3_._peg_._94

6. acetyl-CoA:[acyl-carrier-protein] S-acetyltransferase, EC 2.3.1.179, 2.3.1.180, 2.3.1.38
   Acetyl-CoA + ACP <-> CoA + Acetyl-ACP  (cytosol)
   Genes: (1423742_._3_._peg_._88 or 1423742_._3_._peg_._89 or 1423742_._3_._peg_._90) and 1423742_._3_._peg_._94

7. Acyl-[acyl-carrier-protein]:malonyl-[acyl-carrier-protein] C-acyltransferase (decarboxylating), EC 2.3.1.179, 2.3.1.180, 2.3.1.41
   Malonyl-acyl-carrierprotein- + Acetyl-ACP -> CO2 + Acetoacetyl-ACP + ACP  (cytosol)
   Genes: (1423742_._3_._peg_._88 or 1423742_._3_._peg_._89 or 1423742_._3_._peg_._90) and 1423742_._3_._peg_._94

8. hexanoyl-[acyl-carrier protein]:malonyl-[acyl-carrier-protein] C-acyltransferase (decarboxylating), EC 2.3.1.179, 2.3.1.180, 2.3.1.41
   H+ + Hexanoyl-ACP + Malonyl-acyl-carrierprotein- -> CO2 + 3-oxooctanoyl-acp + ACP  (cytosol)
   Genes: (1423742_._3_._peg_._88 or 1423742_._3_._peg_._89 or 1423742_._3_._peg_._90) and 1423742_._3_._peg_._94

9. Decanoyl-[acyl-carrier protein]:malonyl-[acyl-carrier-protein] C-acyltransferase (decarboxylating), EC 2.3.1.179, 2.3.1.180, 2.3.1.41
   Decanoyl-ACP + Malonyl-acyl-carrierprotein- -> CO2 + 3-oxododecanoyl-acp + ACP  (cytosol)
   Genes: (1423742_._3_._peg_._88 or 1423742_._3_._peg_._89 or 1423742_._3_._peg_._90) and 1423742_._3_._peg_._94

10. Tetradecanoyl-[acyl-carrier protein]:malonyl-[acyl-carrier-protein] C-acyltransferase (decarboxylating), EC 2.3.1.179, 2.3.1.180, 2.3.1.41
   Myristoyl-ACP + Malonyl-acyl-carrierprotein- -> CO2 + 3-oxohexadecanoyl-acp + ACP  (cytosol)
   Genes: (1423742_._3_._peg_._88 or 1423742_._3_._peg_._89 or 1423742_._3_._peg_._90) and 1423742_._3_._peg_._94

11. Octanoyl-[acyl-carrier protein]:malonyl-[acyl-carrier-protein] C-acyltransferase (decarboxylating), EC 2.3.1.179, 2.3.1.180, 2.3.1.41
   Octanoyl-ACP + Malonyl-acyl-carrierprotein- -> CO2 + 3-oxodecanoyl-acp + ACP  (cytosol)
   Genes: (1423742_._3_._peg_._88 or 1423742_._3_._peg_._89 or 1423742_._3_._peg_._90) and 1423742_._3_._peg_._94

12. Decanoyl-[acyl-carrier protein]:malonyl-CoA C-acyltransferase(decarboxylating, oxoacyl- and enoyl-reducing), EC 1.3.1.9, 2.3.1.86
   NADH + 2 H+ + (2E)-Decenoyl-[acp] -> NAD + Decanoyl-ACP  (cytosol)
   Genes: 1423742_._3_._peg_._79 or 1423742_._3_._peg_._80

13. Butyryl-[acyl-carrier protein]:malonyl-CoA C-acyltransferase(decarboxylating, oxoacyl- and enoyl-reducing), EC 1.3.1.9, 2.3.1.86
   NADH + 2 H+ + But-2-enoyl-[acyl-carrier protein] -> NAD + Butyryl-ACP  (cytosol)
   Genes: 1423742_._3_._peg_._79 or 1423742_._3_._peg_._80

14. rxn07579, EC 1.3.1.-, 1.3.1.9
   NADH + H+ + (2E)-Octadecenoyl-[acp] <-> NAD + Stearoyl-[acyl-carrier protein]  (cytosol)
   Genes: 1423742_._3_._peg_._79 or 1423742_._3_._peg_._80

15. Octanoyl-[acyl-carrier protein]:malonyl-CoA C-acyltransferase(decarboxylating, oxoacyl- and enoyl-reducing), EC 1.3.1.9, 2.3.1.86
   NADH + H+ + (2E)-Octenoyl-[acp] -> NAD + Octanoyl-ACP  (cytosol)
   Genes: 1423742_._3_._peg_._79 or 1423742_._3_._peg_._80

16. Hexadecanoyl-[acyl-carrier protein]:malonyl-CoA C-acyltransferase(decarboxylating, oxoacyl- and enoyl-reducing), EC 1.3.1.9, 2.3.1.86
   NADH + H+ + (2E)-Hexadecenoyl-[acp] -> NAD + hexadecanoyl-acp  (cytosol)
   Genes: 1423742_._3_._peg_._79 or 1423742_._3_._peg_._80

17. Tetradecanoyl-[acyl-carrier protein]:malonyl-CoA C-acyltransferase(decarboxylating, oxoacyl- and enoyl-reducing), EC 1.3.1.9, 2.3.1.86
   NADH + 2 H+ + (2E)-Tetradecenoyl-[acp] -> NAD + Myristoyl-ACP  (cytosol)
   Genes: 1423742_._3_._peg_._79 or 1423742_._3_._peg_._80

18. Hexanoyl-[acyl-carrier protein]:malonyl-CoA C-acyltransferase(decarboxylating, oxoacyl- and enoyl-reducing), EC 1.3.1.9, 2.3.1.86
   NADH + H+ + (2E)-Hexenoyl-[acp] -> NAD + Hexanoyl-ACP  (cytosol)
   Genes: 1423742_._3_._peg_._79 or 1423742_._3_._peg_._80

Subsystem: Fatty acid biosynthesis